FNEB7-bin-3 (celawson87/reverseEcology): genome-scale metabolic model of an organism or community that the file does not name
File FNEB7-bin-3.xml in the GitHub repository celawson87/reverseEcology.

The model has 916 reactions, 1093 metabolites and 539 genes. Metabolites by compartment: cytosol 1092, extracellular 1.
The model file names no subsystems; reactions are grouped by the subsystem or pathway that their identifiers have in BiGG, VMH, KEGG or MetaCyc, so a group may be only a fragment of its pathway.

Subsystems (reactions, genes):
- Reactions with no subsystem: 264, 152
- Purine metabolism: 40, 63
- Pyrimidine metabolism: 30, 29
- Cysteine and methionine metabolism: 21, 25
- Glycolysis / Gluconeogenesis: 20, 28
- Arginine and proline metabolism: 20, 16
- Fatty acid elongation: 19, 13
- Glycine, serine and threonine metabolism: 18, 27
- Phenylalanine, tyrosine and tryptophan biosynthesis: 17, 18
- Porphyrin and chlorophyll metabolism: 15, 15
- Fatty acid biosynthesis: 15, 18
- Amino sugar and nucleotide sugar metabolism: 14, 15
- Folate biosynthesis: 13, 8
- Terpenoid backbone biosynthesis: 13, 10
- Histidine metabolism: 12, 14
- Naphthalene degradation: 12, 9
- Starch and sucrose metabolism: 11, 11
- Vitamin B6 metabolism: 11, 7
- Citrate cycle (TCA cycle): 11, 12
- Pantothenate and CoA biosynthesis: 11, 12
- Lipopolysaccharide biosynthesis: 11, 12
- Valine, leucine and isoleucine biosynthesis: 11, 11
- Valine, leucine and isoleucine degradation: 11, 19
- Alanine, aspartate and glutamate metabolism: 10, 14
- One carbon pool by folate: 10, 10
- Biosynthesis of unsaturated fatty acids: 10, 1
- Nicotinate and nicotinamide metabolism: 9, 12
- Propanoate metabolism: 8, 5
- Riboflavin metabolism: 8, 5
- Galactose metabolism: 8, 7
- Peptidoglycan biosynthesis: 7, 5
- Pyruvate metabolism: 7, 8
- Pentose and glucuronate interconversions: 7, 8
- Glycerophospholipid metabolism: 7, 10
- Pentose phosphate pathway: 7, 11
- Glutathione metabolism: 6, 13
- Streptomycin biosynthesis: 6, 8
- Transport: 6, 25
- Primary bile acid biosynthesis: 6, 2
- Thiamine metabolism: 6, 6
- Anthocyanin biosynthesis: 6, 1
- Glyoxylate and dicarboxylate metabolism: 6, 11
- Fructose and mannose metabolism: 5, 7
- Lysine biosynthesis: 5, 5
- Fatty Acid Degradation: 5, 19
- Phenylalanine metabolism: 5, 3
- beta-Alanine metabolism: 5, 9
- Phenylpropanoid biosynthesis: 4, 1
- Inositol phosphate metabolism: 4, 3
- Geraniol degradation: 4, 2
- D-Glutamine and D-glutamate metabolism: 4, 5
- Tryptophan metabolism: 3, 3
- Methane metabolism: 3, 3
- alpha-Linolenic acid metabolism: 3, 1
- Polycyclic aromatic hydrocarbon degradation: 3, 2
- Carbon fixation in photosynthetic organisms: 3, 6
- Drug metabolism - other enzymes: 3, 3
- Lysine degradation: 3, 8
- Chloroalkane and chloroalkene degradation: 3, 35
- Drug metabolism - cytochrome P450: 3, 5
- Biotin metabolism: 3, 3
- Glycerolipid metabolism: 3, 7
- Sphingolipid metabolism: 2, 1
- Limonene and pinene degradation: 2, 1
- Ascorbate and aldarate metabolism: 2, 4
- Carbon fixation pathways in prokaryotes: 2, 3
- Chlorocyclohexane and chlorobenzene degradation: 2, 1
- Cyanoamino acid metabolism: 2, 3
- Arachidonic acid metabolism: 2, 1
- Ether lipid metabolism: 2, 1
- Ubiquinone and other terpenoid-quinone biosynthesis: 2, 5
- Butanoate metabolism: 2, 8
- adenosylcobalamin biosynthesis II (aerobic): 2, 1
- aerobic respiration I (cytochrome c): 2, 4
- Sulfur metabolism: 2, 3
- Glycosphingolipid biosynthesis - ganglio series: 2, 2
- Zeatin biosynthesis: 2, 1
- long-chain fatty acid activation: 2, 6
- Flavone and flavonol biosynthesis: 1, 2
- superpathway of purines degradation in plants: 1, 2
- superpathway of (Kdo)2-lipid A biosynthesis: 1, 1
- (aminomethyl)phosphonate degradation: 1, 1
- iron reduction and absorption: 1, 1
- pyruvate fermentation to opines: 1, 3
- Steroid hormone biosynthesis: 1, 2
- superpathway of phospholipid biosynthesis I (bacteria): 1, 3
- Isoquinoline alkaloid biosynthesis: 1, 1
- Clavulanic acid biosynthesis: 1, 1
- Lipoic acid metabolism: 1, 1
- Indole alkaloid biosynthesis: 1, 1
- superoxide radicals degradation: 1, 1
- Taurine and hypotaurine metabolism: 1, 1
- superpathway of chorismate metabolism: 1, 1
- choline-O-sulfate degradation: 1, 2
- TCA cycle VII (acetate-producers): 1, 1
- Nitrogen metabolism: 1, 2
- Dioxin degradation: 1, 1
- rubber biosynthesis: 1, 1
- Lipid A-core biosynthesis (E. coli K-12): 1, 1
- sophoraflavanone G biosynthesis: 1, 1
- superpathway of phospholipid biosynthesis II (plants): 1, 1
- ATP biosynthesis: 1, 5
- D-Alanine metabolism: 1, 1
- Penicillin and cephalosporin biosynthesis: 1, 1
- Caprolactam degradation: 1, 1
- lactose degradation II: 1, 1
- Toluene degradation: 1, 1
- ophiobolin F biosynthesis: 1, 1
- enterobacterial common antigen biosynthesis: 1, 1
- Selenocompound metabolism: 1, 1
- Metabolism of xenobiotics by cytochrome P450: 1, 5
- Retinol metabolism: 1, 5
- L-lysine biosynthesis V: 1, 1
- Synthesis and degradation of ketone bodies: 1, 1
- Sesquiterpenoid and triterpenoid biosynthesis: 1, 1
- Atrazine degradation: 1, 1
- superpathway of cytosolic glycolysis (plants), pyruvate dehydrogenase and TCA cycle: 1, 3
- Steroid biosynthesis: 1, 1
- Biosynthesis of siderophore group nonribosomal peptides: 1, 1
- Phosphonate and phosphinate metabolism: 1, 1
- trehalose biosynthesis I: 1, 1
- superpathway of histidine, purine, and pyrimidine biosynthesis: 1, 1
- Tyrosine metabolism: 1, 5
- sedoheptulose bisphosphate bypass: 1, 1
- L-cysteine degradation III: 1, 1
- superpathway of purine nucleotides de novo biosynthesis II: 1, 1
- Monoterpenoid biosynthesis: 1, 1
- 2'-deoxymugineic acid phytosiderophore biosynthesis: 1, 2